AGORA2 Escherichia coli EC1734: Transport, periplasmatic (part 1 of 5)
Organism: Escherichia coli EC1734
1139 reactions.

1. 1,5-Diaminopentane diffusion extracellular to periplasm
   1,5-Diaminopentane [extracellular space] <=> 1,5-Diaminopentane [periplasm]

2. Lysine/Cadaverine antiporter, periplasmatic
   1,5-Diaminopentane [cytosol] + proton [periplasm] + L-lysine [periplasm] <=> 1,5-Diaminopentane [periplasm] + proton [cytosol] + L-lysine [cytosol]

3. L-lysine reversible transport via proton symport, periplasmatic
   proton [periplasm] + L-lysine [periplasm] <=> proton [cytosol] + L-lysine [cytosol]

4. L-lysine transport out via proton antiport (cytoplasm to extracellular), periplasmatic
   proton [periplasm] + L-lysine [cytosol] => proton [cytosol] + L-lysine [periplasm]

5. L-lysine diffusion extracellular to periplasm
   L-lysine [extracellular space] <=> L-lysine [periplasm]

6. 1,5-Diaminopentane (cadaverine) export, periplasmatic
   1,5-Diaminopentane [cytosol] => 1,5-Diaminopentane [periplasm]

7. 1-hydroxy S-ibuprofen-glucuronide diffusion extracellular to periplasm
   1-hydroxy S-ibuprofen-glucuronide [extracellular space] <=> 1-hydroxy S-ibuprofen-glucuronide [periplasm]

8. Glucuronate transport in via proton symport (in),1-hydroxy S-ibuprofen-glucuronide, periplasmatic
   1-hydroxy S-ibuprofen-glucuronide [periplasm] + proton [periplasm] => 1-hydroxy S-ibuprofen-glucuronide [cytosol] + proton [cytosol]

9. beta-glucuronidase reaction product export,1-hydroxy S-ibuprofen, periplasmatic
   1-hydroxy S-ibuprofen [cytosol] => 1-hydroxy S-ibuprofen [periplasm]

10. 1-hydroxy S-ibuprofen diffusion extracellular to periplasm
   1-hydroxy S-ibuprofen [extracellular space] <=> 1-hydroxy S-ibuprofen [periplasm]

11. 1-OH-midazolam-glucuronide diffusion extracellular to periplasm
   1-OH-midazolam-glucuronide [extracellular space] <=> 1-OH-midazolam-glucuronide [periplasm]

12. Glucuronate transport in via proton symport 1-OH-midazolam-glucuronide, periplasmatic
   1-OH-midazolam-glucuronide [periplasm] + proton [periplasm] => 1-OH-midazolam-glucuronide [cytosol] + proton [cytosol]

13. beta-glucuronidase reaction product export 1-OH-midazolam, periplasmatic
   1-OH-midazolam [cytosol] => 1-OH-midazolam [periplasm]

14. 1-OH-midazolam diffusion extracellular to periplasm
   1-OH-midazolam [extracellular space] <=> 1-OH-midazolam [periplasm]

15. 2-Dehydro-3-deoxy-D-gluconate diffusion extracellular to periplasm
   2-Dehydro-3-deoxy-D-gluconate [extracellular space] <=> 2-Dehydro-3-deoxy-D-gluconate [periplasm]

16. 2-dehydro-3-deoxy-D-gluconate transport via proton symport, reversible, periplasmatic
   2-Dehydro-3-deoxy-D-gluconate [periplasm] + proton [periplasm] <=> 2-Dehydro-3-deoxy-D-gluconate [cytosol] + proton [cytosol]

17. 2-Demethylmenaquinone 8 diffusion extracellular to periplasm
   2-Demethylmenaquinone 8 [extracellular space] <=> 2-Demethylmenaquinone 8 [periplasm]

18. 2-Demethylmenaquinone 8 uptake via ABC transporter, periplasmatic
   2-Demethylmenaquinone 8 [periplasm] + ATP [cytosol] + Water [cytosol] => 2-Demethylmenaquinone 8 [cytosol] + ADP [cytosol] + proton [cytosol] + hydrogenphosphate [cytosol]

19. 2-hydroxy-atorvastatin-acyl-glucuronide diffusion extracellular to periplasm
   2-hydroxy-atorvastatin-acyl-glucuronide [extracellular space] <=> 2-hydroxy-atorvastatin-acyl-glucuronide [periplasm]

20. Glucuronate transport in via proton symport 2-hydroxy-atorvastatin-acyl-glucuronide, periplasmatic
   2-hydroxy-atorvastatin-acyl-glucuronide [periplasm] + proton [periplasm] => 2-hydroxy-atorvastatin-acyl-glucuronide [cytosol] + proton [cytosol]

21. beta-glucuronidase reaction product export 2-hydroxy-atorvastatin-acid / ortho-hydroxy-atorvastatin acid, periplasmatic
   2-hydroxy-atorvastatin-acid / ortho-hydroxy-atorvastatin acid [cytosol] => 2-hydroxy-atorvastatin-acid / ortho-hydroxy-atorvastatin acid [periplasm]

22. 2-hydroxy-atorvastatin-acid / ortho-hydroxy-atorvastatin acid diffusion extracellular to periplasm
   2-hydroxy-atorvastatin-acid / ortho-hydroxy-atorvastatin acid [extracellular space] <=> 2-hydroxy-atorvastatin-acid / ortho-hydroxy-atorvastatin acid [periplasm]

23. 2-hydroxy-atorvastatin-lactone-glucuronide diffusion extracellular to periplasm
   2-hydroxy-atorvastatin-lactone-glucuronide [extracellular space] <=> 2-hydroxy-atorvastatin-lactone-glucuronide [periplasm]

24. Glucuronate transport in via proton symport 2-hydroxy-atorvastatin-lactone-glucuronide, periplasmatic
   2-hydroxy-atorvastatin-lactone-glucuronide [periplasm] + proton [periplasm] => 2-hydroxy-atorvastatin-lactone-glucuronide [cytosol] + proton [cytosol]

25. beta-glucuronidase reaction product export 2-hydroxy-atorvastatin-lactone / ortho-hydroxy-atorvastatin lactone, periplasmatic
   2-hydroxy-atorvastatin-lactone / ortho-hydroxy-atorvastatin lactone [cytosol] => 2-hydroxy-atorvastatin-lactone / ortho-hydroxy-atorvastatin lactone [periplasm]

26. 2-hydroxy-atorvastatin-lactone / ortho-hydroxy-atorvastatin lactone diffusion extracellular to periplasm
   2-hydroxy-atorvastatin-lactone / ortho-hydroxy-atorvastatin lactone [extracellular space] <=> 2-hydroxy-atorvastatin-lactone / ortho-hydroxy-atorvastatin lactone [periplasm]

27. 2-hydroxy S-ibuprofen-glucuronide diffusion extracellular to periplasm
   2-hydroxy S-ibuprofen-glucuronide [extracellular space] <=> 2-hydroxy S-ibuprofen-glucuronide [periplasm]

28. Glucuronate transport in via proton symport (in),2-hydroxy S-ibuprofen-glucuronide, periplasmatic
   2-hydroxy S-ibuprofen-glucuronide [periplasm] + proton [periplasm] => 2-hydroxy S-ibuprofen-glucuronide [cytosol] + proton [cytosol]

29. beta-glucuronidase reaction product export,2-hydroxy-S-ibuprofen, periplasmatic
   2-hydroxy-S-ibuprofen [cytosol] => 2-hydroxy-S-ibuprofen [periplasm]

30. 2-hydroxy-S-ibuprofen diffusion extracellular to periplasm
   2-hydroxy-S-ibuprofen [extracellular space] <=> 2-hydroxy-S-ibuprofen [periplasm]

31. 2-Oxobutanoate diffusion extracellular to periplasm
   2-Oxobutanoate [extracellular space] <=> 2-Oxobutanoate [periplasm]

32. 2-Oxobutanoate transport via proton symport, reversible, periplasmatic
   2-Oxobutanoate [periplasm] + proton [periplasm] <=> 2-Oxobutanoate [cytosol] + proton [cytosol]

33. 2-Hydroxy Carbamazepine Glucuronide diffusion extracellular to periplasm
   2-Hydroxy Carbamazepine Glucuronide [extracellular space] <=> 2-Hydroxy Carbamazepine Glucuronide [periplasm]

34. Glucuronate transport in via proton symport 2-Hydroxy Carbamazepine Glucuronide, periplasmatic
   2-Hydroxy Carbamazepine Glucuronide [periplasm] + proton [periplasm] => 2-Hydroxy Carbamazepine Glucuronide [cytosol] + proton [cytosol]

35. beta-glucuronidase reaction product export 2-Hydroxycarbamazepine, periplasmatic
   2-Hydroxycarbamazepine [cytosol] => 2-Hydroxycarbamazepine [periplasm]

36. 2-Hydroxycarbamazepine diffusion extracellular to periplasm
   2-Hydroxycarbamazepine [extracellular space] <=> 2-Hydroxycarbamazepine [periplasm]

37. 2-Hydroxymetronidazole Glucuronide diffusion extracellular to periplasm
   2-Hydroxymetronidazole Glucuronide [extracellular space] <=> 2-Hydroxymetronidazole Glucuronide [periplasm]

38. Glucuronate transport in via proton symport 2-Hydroxymetronidazole Glucuronide, periplasmatic
   2-Hydroxymetronidazole Glucuronide [periplasm] + proton [periplasm] => 2-Hydroxymetronidazole Glucuronide [cytosol] + proton [cytosol]

39. beta-glucuronidase reaction product export 2-Hydroxymetronidazole, periplasmatic
   2-Hydroxymetronidazole [cytosol] => 2-Hydroxymetronidazole [periplasm]

40. 2-Hydroxymetronidazole diffusion extracellular to periplasm
   2-Hydroxymetronidazole [extracellular space] <=> 2-Hydroxymetronidazole [periplasm]

41. L-dopa diffusion extracellular to periplasm
   L-dopa [extracellular space] <=> L-dopa [periplasm]

42. L-Dopa/Dopamine antiport, periplasmatic
   L-dopa [periplasm] + Dopamine [cytosol] <=> L-dopa [cytosol] + Dopamine [periplasm]

43. Dopamine diffusion extracellular to periplasm
   Dopamine [extracellular space] <=> Dopamine [periplasm]

44. 3-hydroxy S-ibuprofen-glucuronide diffusion extracellular to periplasm
   3-hydroxy S-ibuprofen-glucuronide [extracellular space] <=> 3-hydroxy S-ibuprofen-glucuronide [periplasm]

45. Glucuronate transport in via proton symport (in),3-hydroxy S-ibuprofen-glucuronide, periplasmatic
   3-hydroxy S-ibuprofen-glucuronide [periplasm] + proton [periplasm] => 3-hydroxy S-ibuprofen-glucuronide [cytosol] + proton [cytosol]

46. beta-glucuronidase reaction product export,3-hydroxy S-ibuprofen, periplasmatic
   3-hydroxy S-ibuprofen [cytosol] => 3-hydroxy S-ibuprofen [periplasm]

47. 3-hydroxy S-ibuprofen diffusion extracellular to periplasm
   3-hydroxy S-ibuprofen [extracellular space] <=> 3-hydroxy S-ibuprofen [periplasm]

48. beta-glucuronidase reaction product export 3-methoxy-acetaminophen, periplasmatic
   3-methoxy-acetaminophen [cytosol] => 3-methoxy-acetaminophen [periplasm]

49. 3-methoxy-acetaminophen diffusion extracellular to periplasm
   3-methoxy-acetaminophen [extracellular space] <=> 3-methoxy-acetaminophen [periplasm]

50. 3-Hydroxy Carbamazepine Glucuronide diffusion extracellular to periplasm
   3-Hydroxy Carbamazepine Glucuronide [extracellular space] <=> 3-Hydroxy Carbamazepine Glucuronide [periplasm]

51. Glucuronate transport in via proton symport 3-Hydroxy Carbamazepine Glucuronide, periplasmatic
   3-Hydroxy Carbamazepine Glucuronide [periplasm] + proton [periplasm] => 3-Hydroxy Carbamazepine Glucuronide [cytosol] + proton [cytosol]

52. beta-glucuronidase reaction product export 3-Hydroxycarbamazepine, periplasmatic
   3-Hydroxycarbamazepine [cytosol] => 3-Hydroxycarbamazepine [periplasm]

53. 3-Hydroxycarbamazepine diffusion extracellular to periplasm
   3-Hydroxycarbamazepine [extracellular space] <=> 3-Hydroxycarbamazepine [periplasm]

54. 3-Hydroxydesloratadine Glucuronide diffusion extracellular to periplasm
   3-Hydroxydesloratadine Glucuronide [extracellular space] <=> 3-Hydroxydesloratadine Glucuronide [periplasm]

55. Glucuronate transport in via proton symport 3-Hydroxydesloratadine Glucuronide, periplasmatic
   3-Hydroxydesloratadine Glucuronide [periplasm] + proton [periplasm] => 3-Hydroxydesloratadine Glucuronide [cytosol] + proton [cytosol]

56. beta-glucuronidase reaction product export 3-Hydroxydesloratadine, periplasmatic
   3-Hydroxydesloratadine [cytosol] => 3-Hydroxydesloratadine [periplasm]

57. 3-Hydroxydesloratadine diffusion extracellular to periplasm
   3-Hydroxydesloratadine [extracellular space] <=> 3-Hydroxydesloratadine [periplasm]

58. 3-Hydroxy N-Desethylamiodarone Glucuronide (3-Hydroxy_MDEA_Glc) (M15) diffusion extracellular to periplasm
   3-Hydroxy N-Desethylamiodarone Glucuronide (3-Hydroxy_MDEA_Glc) (M15) [extracellular space] <=> 3-Hydroxy N-Desethylamiodarone Glucuronide (3-Hydroxy_MDEA_Glc) (M15) [periplasm]

59. Glucuronate transport in via proton symport 3-Hydroxy N-Desethylamiodarone Glucuronide (3-Hydroxy_MDEA_Glc) (M15), periplasmatic
   3-Hydroxy N-Desethylamiodarone Glucuronide (3-Hydroxy_MDEA_Glc) (M15) [periplasm] + proton [periplasm] => 3-Hydroxy N-Desethylamiodarone Glucuronide (3-Hydroxy_MDEA_Glc) (M15) [cytosol] + proton [cytosol]

60. beta-glucuronidase reaction product export 3-Hydroxy N-Desethylamiodarone (3-Hydroxy_MDEA) (M8), periplasmatic
   3-Hydroxy N-Desethylamiodarone (3-Hydroxy_MDEA) (M8) [cytosol] => 3-Hydroxy N-Desethylamiodarone (3-Hydroxy_MDEA) (M8) [periplasm]

61. 3-Hydroxy N-Desethylamiodarone (3-Hydroxy_MDEA) (M8) diffusion extracellular to periplasm
   3-Hydroxy N-Desethylamiodarone (3-Hydroxy_MDEA) (M8) [extracellular space] <=> 3-Hydroxy N-Desethylamiodarone (3-Hydroxy_MDEA) (M8) [periplasm]

62. 3-Hydroxymorphinan O-Glucuronide diffusion extracellular to periplasm
   3-Hydroxymorphinan O-Glucuronide [extracellular space] <=> 3-Hydroxymorphinan O-Glucuronide [periplasm]

63. Glucuronate transport in via proton symport 3-Hydroxymorphinan O-Glucuronide, periplasmatic
   3-Hydroxymorphinan O-Glucuronide [periplasm] + proton [periplasm] => 3-Hydroxymorphinan O-Glucuronide [cytosol] + proton [cytosol]

64. beta-glucuronidase reaction product export 3-Hydroxymorphinan, periplasmatic
   3-Hydroxymorphinan [cytosol] => 3-Hydroxymorphinan [periplasm]

65. 3-Hydroxymorphinan diffusion extracellular to periplasm
   3-Hydroxymorphinan [extracellular space] <=> 3-Hydroxymorphinan [periplasm]

66. 4-Aminobutanoate diffusion extracellular to periplasm
   4-Aminobutanoate [extracellular space] <=> 4-Aminobutanoate [periplasm]

67. 4-aminobutyrate reversible transport in via proton symport, irreversible, periplasmatic
   4-Aminobutanoate [periplasm] + proton [periplasm] => 4-Aminobutanoate [cytosol] + proton [cytosol]

68. 4-aminobutyrate/glutamate antiport, periplasmatic
   4-Aminobutanoate [cytosol] + L-glutamate [periplasm] <=> 4-Aminobutanoate [periplasm] + L-glutamate [cytosol]

69. 4-Aminobenzoate diffusion extracellular to periplasm
   4-Aminobenzoate [extracellular space] <=> 4-Aminobenzoate [periplasm]

70. 4-aminobenzoic acid transport via proton symport, periplasmatic
   4-Aminobenzoate [periplasm] + proton [periplasm] => 4-Aminobenzoate [cytosol] + proton [cytosol]

71. 4-Dehydroxytempol 1-O-Glucuronide diffusion extracellular to periplasm
   4-Dehydroxytempol 1-O-Glucuronide [extracellular space] <=> 4-Dehydroxytempol 1-O-Glucuronide [periplasm]

72. Glucuronate transport in via proton symport 4-Dehydroxytempol 1-O-Glucuronide, periplasmatic
   4-Dehydroxytempol 1-O-Glucuronide [periplasm] + proton [periplasm] => 4-Dehydroxytempol 1-O-Glucuronide [cytosol] + proton [cytosol]

73. beta-glucuronidase reaction product export 4-Dehydroxytempol, periplasmatic
   4-Dehydroxytempol [cytosol] => 4-Dehydroxytempol [periplasm]

74. 4-Dehydroxytempol diffusion extracellular to periplasm
   4-Dehydroxytempol [extracellular space] <=> 4-Dehydroxytempol [periplasm]

75. 4-OH-midazolam-glucuronide diffusion extracellular to periplasm
   4-OH-midazolam-glucuronide [extracellular space] <=> 4-OH-midazolam-glucuronide [periplasm]

76. Glucuronate transport in via proton symport 4-OH-midazolam-glucuronide, periplasmatic
   4-OH-midazolam-glucuronide [periplasm] + proton [periplasm] => 4-OH-midazolam-glucuronide [cytosol] + proton [cytosol]

77. beta-glucuronidase reaction product export 4-OH-midazolam, periplasmatic
   4-OH-midazolam [cytosol] => 4-OH-midazolam [periplasm]

78. 4-OH-midazolam diffusion extracellular to periplasm
   4-OH-midazolam [extracellular space] <=> 4-OH-midazolam [periplasm]

79. 4-Hydroxydiclofenac Glucuronide diffusion extracellular to periplasm
   4-Hydroxydiclofenac Glucuronide [extracellular space] <=> 4-Hydroxydiclofenac Glucuronide [periplasm]

80. Glucuronate transport in via proton symport 4-Hydroxydiclofenac Glucuronide, periplasmatic
   4-Hydroxydiclofenac Glucuronide [periplasm] + proton [periplasm] => 4-Hydroxydiclofenac Glucuronide [cytosol] + proton [cytosol]

81. beta-glucuronidase reaction product export 4-Hydroxydiclofenac, periplasmatic
   4-Hydroxydiclofenac [cytosol] => 4-Hydroxydiclofenac [periplasm]

82. 4-Hydroxydiclofenac diffusion extracellular to periplasm
   4-Hydroxydiclofenac [extracellular space] <=> 4-Hydroxydiclofenac [periplasm]

83. 4-Hydroxybenzyl Ketoprofen Glucuronide diffusion extracellular to periplasm
   4-Hydroxybenzyl Ketoprofen Glucuronide [extracellular space] <=> 4-Hydroxybenzyl Ketoprofen Glucuronide [periplasm]

84. Glucuronate transport in via proton symport 4-Hydroxybenzyl Ketoprofen Glucuronide, periplasmatic
   4-Hydroxybenzyl Ketoprofen Glucuronide [periplasm] + proton [periplasm] => 4-Hydroxybenzyl Ketoprofen Glucuronide [cytosol] + proton [cytosol]

85. beta-glucuronidase reaction product export 4-Hydroxybenzyl Ketoprofen, periplasmatic
   4-Hydroxybenzyl Ketoprofen [cytosol] => 4-Hydroxybenzyl Ketoprofen [periplasm]

86. 4-Hydroxybenzyl Ketoprofen diffusion extracellular to periplasm
   4-Hydroxybenzyl Ketoprofen [extracellular space] <=> 4-Hydroxybenzyl Ketoprofen [periplasm]

87. 4-Hydroxy Levamisole Glucuronide diffusion extracellular to periplasm
   4-Hydroxy Levamisole Glucuronide [extracellular space] <=> 4-Hydroxy Levamisole Glucuronide [periplasm]

88. Glucuronate transport in via proton symport 4-Hydroxy Levamisole Glucuronide, periplasmatic
   4-Hydroxy Levamisole Glucuronide [periplasm] + proton [periplasm] => 4-Hydroxy Levamisole Glucuronide [cytosol] + proton [cytosol]

89. beta-glucuronidase reaction product export 4-Hydroxy Levamisole (M1), periplasmatic
   4-Hydroxy Levamisole (M1) [cytosol] => 4-Hydroxy Levamisole (M1) [periplasm]

90. 4-Hydroxy Levamisole (M1) diffusion extracellular to periplasm
   4-Hydroxy Levamisole (M1) [extracellular space] <=> 4-Hydroxy Levamisole (M1) [periplasm]

91. 4-Hydroxymethamphetamine Glucuronide diffusion extracellular to periplasm
   4-Hydroxymethamphetamine Glucuronide [extracellular space] <=> 4-Hydroxymethamphetamine Glucuronide [periplasm]

92. Glucuronate transport in via proton symport 4-Hydroxymethamphetamine Glucuronide, periplasmatic
   4-Hydroxymethamphetamine Glucuronide [periplasm] + proton [periplasm] => 4-Hydroxymethamphetamine Glucuronide [cytosol] + proton [cytosol]

93. beta-glucuronidase reaction product export 4-Hydroxymethamphetamine, periplasmatic
   4-Hydroxymethamphetamine [cytosol] => 4-Hydroxymethamphetamine [periplasm]

94. 4-Hydroxymethamphetamine diffusion extracellular to periplasm
   4-Hydroxymethamphetamine [extracellular space] <=> 4-Hydroxymethamphetamine [periplasm]

95. 4-Hydroxypropranolol Glucuronide diffusion extracellular to periplasm
   4-Hydroxypropranolol Glucuronide [extracellular space] <=> 4-Hydroxypropranolol Glucuronide [periplasm]

96. Glucuronate transport in via proton symport 4-Hydroxypropranolol Glucuronide, periplasmatic
   4-Hydroxypropranolol Glucuronide [periplasm] + proton [periplasm] => 4-Hydroxypropranolol Glucuronide [cytosol] + proton [cytosol]

97. beta-glucuronidase reaction product export 4-Hydroxypropanolol, periplasmatic
   4-Hydroxypropanolol [cytosol] => 4-Hydroxypropanolol [periplasm]

98. 4-Hydroxypropanolol diffusion extracellular to periplasm
   4-Hydroxypropanolol [extracellular space] <=> 4-Hydroxypropanolol [periplasm]

99. 4-Hydroxy Triazolam Glucuronide diffusion extracellular to periplasm
   4-Hydroxy Triazolam Glucuronide [extracellular space] <=> 4-Hydroxy Triazolam Glucuronide [periplasm]

100. Glucuronate transport in via proton symport 4-Hydroxy Triazolam Glucuronide, periplasmatic
   4-Hydroxy Triazolam Glucuronide [periplasm] + proton [periplasm] => 4-Hydroxy Triazolam Glucuronide [cytosol] + proton [cytosol]

101. beta-glucuronidase reaction product export 4-Hydroxytriazolam, periplasmatic
   4-Hydroxytriazolam [cytosol] => 4-Hydroxytriazolam [periplasm]

102. 4-Hydroxytriazolam diffusion extracellular to periplasm
   4-Hydroxytriazolam [extracellular space] <=> 4-Hydroxytriazolam [periplasm]

103. 4-Hydroxyvoriconazole Glucuronide diffusion extracellular to periplasm
   4-Hydroxyvoriconazole Glucuronide [extracellular space] <=> 4-Hydroxyvoriconazole Glucuronide [periplasm]

104. Glucuronate transport in via proton symport 4-Hydroxyvoriconazole Glucuronide, periplasmatic
   4-Hydroxyvoriconazole Glucuronide [periplasm] + proton [periplasm] => 4-Hydroxyvoriconazole Glucuronide [cytosol] + proton [cytosol]

105. beta-glucuronidase reaction product export 4-Hydroxyvoriconazole, periplasmatic
   4-Hydroxyvoriconazole [cytosol] => 4-Hydroxyvoriconazole [periplasm]

106. 4-Hydroxyvoriconazole diffusion extracellular to periplasm
   4-Hydroxyvoriconazole [extracellular space] <=> 4-Hydroxyvoriconazole [periplasm]

107. 5-aminosalicylic acid (Mesalamine) diffusion extracellular to periplasm
   5-Aminosalicylic Acid (Mesalamine) [extracellular space] <=> 5-Aminosalicylic Acid (Mesalamine) [periplasm]

108. 5-aminosalicylic acid permease, periplasmatic
   5-Aminosalicylic Acid (Mesalamine) [periplasm] <=> 5-Aminosalicylic Acid (Mesalamine) [cytosol]

109. 5-Fluorouracil diffusion extracellular to periplasm
   5-Fluorouracil [extracellular space] <=> 5-Fluorouracil [periplasm]

110. 5-Fluorouracil transport via Faciliated Diffusion, periplasmatic
   5-Fluorouracil [periplasm] <=> 5-Fluorouracil [cytosol]

111. 5-Methyltetrahydrofolate diffusion extracellular to periplasm
   5-Methyltetrahydrofolate [extracellular space] <=> 5-Methyltetrahydrofolate [periplasm]

112. 5-hydroxy-fluvastatin-glucuronide diffusion extracellular to periplasm
   5-hydroxy-fluvastatin-glucuronide [extracellular space] <=> 5-hydroxy-fluvastatin-glucuronide [periplasm]

113. Glucuronate transport in via proton symport 5-hydroxy-fluvastatin-glucuronide, periplasmatic
   5-hydroxy-fluvastatin-glucuronide [periplasm] + proton [periplasm] => 5-hydroxy-fluvastatin-glucuronide [cytosol] + proton [cytosol]

114. beta-glucuronidase reaction product export 5-hydroxy-fluvastatin, periplasmatic
   5-hydroxy-fluvastatin [cytosol] => 5-hydroxy-fluvastatin [periplasm]

115. 5-hydroxy-fluvastatin diffusion extracellular to periplasm
   5-hydroxy-fluvastatin [extracellular space] <=> 5-hydroxy-fluvastatin [periplasm]

116. 5-Hydroxy-Sulfapyridine-O-Glucuronide diffusion extracellular to periplasm
   5-Hydroxy-Sulfapyridine-O-Glucuronide [extracellular space] <=> 5-Hydroxy-Sulfapyridine-O-Glucuronide [periplasm]

117. Glucuronate transport in via proton symport 5-Hydroxy-Sulfapyridine-O-Glucuronide, periplasmatic
   5-Hydroxy-Sulfapyridine-O-Glucuronide [periplasm] + proton [periplasm] => 5-Hydroxy-Sulfapyridine-O-Glucuronide [cytosol] + proton [cytosol]

118. beta-glucuronidase reaction product export 5-Hydroxy-Sulfapyridine, periplasmatic
   5-Hydroxy-Sulfapyridine [cytosol] => 5-Hydroxy-Sulfapyridine [periplasm]

119. 5-Hydroxy-Sulfapyridine diffusion extracellular to periplasm
   5-Hydroxy-Sulfapyridine [extracellular space] <=> 5-Hydroxy-Sulfapyridine [periplasm]

120. 6-beta-OH-gliclazide-glucuronide diffusion extracellular to periplasm
   6-beta-OH-gliclazide-glucuronide [extracellular space] <=> 6-beta-OH-gliclazide-glucuronide [periplasm]

121. Glucuronate transport in via proton symport 6-beta-OH-gliclazide-glucuronide, periplasmatic
   6-beta-OH-gliclazide-glucuronide [periplasm] + proton [periplasm] => 6-beta-OH-gliclazide-glucuronide [cytosol] + proton [cytosol]

122. beta-glucuronidase reaction product export 6-beta-OH-gliclazide, periplasmatic
   6-beta-OH-gliclazide [cytosol] => 6-beta-OH-gliclazide [periplasm]

123. 6-beta-OH-gliclazide diffusion extracellular to periplasm
   6-beta-OH-gliclazide [extracellular space] <=> 6-beta-OH-gliclazide [periplasm]

124. 6-hydroxy-fluvastatin-glucuronide diffusion extracellular to periplasm
   6-hydroxy-fluvastatin-glucuronide [extracellular space] <=> 6-hydroxy-fluvastatin-glucuronide [periplasm]

125. Glucuronate transport in via proton symport 6-hydroxy-fluvastatin-glucuronide, periplasmatic
   6-hydroxy-fluvastatin-glucuronide [periplasm] + proton [periplasm] => 6-hydroxy-fluvastatin-glucuronide [cytosol] + proton [cytosol]

126. beta-glucuronidase reaction product export 6-hydroxy-fluvastatin, periplasmatic
   6-hydroxy-fluvastatin [cytosol] => 6-hydroxy-fluvastatin [periplasm]

127. 6-hydroxy-fluvastatin diffusion extracellular to periplasm
   6-hydroxy-fluvastatin [extracellular space] <=> 6-hydroxy-fluvastatin [periplasm]

128. 7-Aminoclonazepam diffusion extracellular to periplasm
   7-Aminoclonazepam [extracellular space] <=> 7-Aminoclonazepam [periplasm]

129. 7-beta-OH-gliclazide-glucuronide diffusion extracellular to periplasm
   7-beta-OH-gliclazide-glucuronide [extracellular space] <=> 7-beta-OH-gliclazide-glucuronide [periplasm]

130. Glucuronate transport in via proton symport (in),7-beta-OH-gliclazide-glucuronide, periplasmatic
   7-beta-OH-gliclazide-glucuronide [periplasm] + proton [periplasm] => 7-beta-OH-gliclazide-glucuronide [cytosol] + proton [cytosol]

131. beta-glucuronidase reaction product export,7-beta-OH-gliclazide, periplasmatic
   7-beta-OH-gliclazide [cytosol] => 7-beta-OH-gliclazide [periplasm]

132. 7-beta-OH-gliclazide diffusion extracellular to periplasm
   7-beta-OH-gliclazide [extracellular space] <=> 7-beta-OH-gliclazide [periplasm]

133. 7-Dehydrochenodeoxycholate diffusion extracellular to periplasm
   7-Dehydrochenodeoxycholate [extracellular space] <=> 7-Dehydrochenodeoxycholate [periplasm]

134. 3alpha,12alpha-Dihydroxy-7-oxo-5beta-cholanate diffusion extracellular to periplasm
   3alpha,12alpha-Dihydroxy-7-oxo-5beta-cholanate [extracellular space] <=> 3alpha,12alpha-Dihydroxy-7-oxo-5beta-cholanate [periplasm]

135. Bile acid transport, 7-Dehydrocholate, periplasmatic
   3alpha,12alpha-Dihydroxy-7-oxo-5beta-cholanate [periplasm] + proton [periplasm] <=> 3alpha,12alpha-Dihydroxy-7-oxo-5beta-cholanate [cytosol] + proton [cytosol]

136. 7-hydroxy-Efavirenz Glucuronide diffusion extracellular to periplasm
   7-hydroxy-Efavirenz Glucuronide [extracellular space] <=> 7-hydroxy-Efavirenz Glucuronide [periplasm]

137. Glucuronate transport in via proton symport 7-hydroxy-Efavirenz Glucuronide, periplasmatic
   7-hydroxy-Efavirenz Glucuronide [periplasm] + proton [periplasm] => 7-hydroxy-Efavirenz Glucuronide [cytosol] + proton [cytosol]

138. beta-glucuronidase reaction product export 7-hydroxy-Efavirenz, periplasmatic
   7-hydroxy-Efavirenz [cytosol] => 7-hydroxy-Efavirenz [periplasm]

139. 7-hydroxy-Efavirenz diffusion extracellular to periplasm
   7-hydroxy-Efavirenz [extracellular space] <=> 7-hydroxy-Efavirenz [periplasm]

140. 8,14-Dihydroxyefavirenz Glucuronide diffusion extracellular to periplasm
   8,14-Dihydroxyefavirenz Glucuronide [extracellular space] <=> 8,14-Dihydroxyefavirenz Glucuronide [periplasm]

141. Glucuronate transport in via proton symport 8 14-Dihydroxyefavirenz Glucuronide, periplasmatic
   8,14-Dihydroxyefavirenz Glucuronide [periplasm] + proton [periplasm] => 8,14-Dihydroxyefavirenz Glucuronide [cytosol] + proton [cytosol]

142. beta-glucuronidase reaction product export 8 14-Dihydroxyefavirenz, periplasmatic
   8,14-Dihydroxyefavirenz [cytosol] => 8,14-Dihydroxyefavirenz [periplasm]

143. 8,14-Dihydroxyefavirenz diffusion extracellular to periplasm
   8,14-Dihydroxyefavirenz [extracellular space] <=> 8,14-Dihydroxyefavirenz [periplasm]

144. 8-hydroxy-Efavirenz Glucuronide diffusion extracellular to periplasm
   8-hydroxy-Efavirenz Glucuronide [extracellular space] <=> 8-hydroxy-Efavirenz Glucuronide [periplasm]

145. Glucuronate transport in via proton symport 8-hydroxy-Efavirenz Glucuronide, periplasmatic
   8-hydroxy-Efavirenz Glucuronide [periplasm] + proton [periplasm] => 8-hydroxy-Efavirenz Glucuronide [cytosol] + proton [cytosol]

146. beta-glucuronidase reaction product export 8-hydroxy-Efavirenz, periplasmatic
   8-hydroxy-Efavirenz [cytosol] => 8-hydroxy-Efavirenz [periplasm]

147. 8-hydroxy-Efavirenz diffusion extracellular to periplasm
   8-hydroxy-Efavirenz [extracellular space] <=> 8-hydroxy-Efavirenz [periplasm]

148. N-Acetyl-5-Aminosalicylic Acid permease, periplasmatic
   N-Acetyl-5-Aminosalicylic Acid [cytosol] <=> N-Acetyl-5-Aminosalicylic Acid [periplasm]

149. N-Acetyl-5-Aminosalicylic Acid diffusion extracellular to periplasm
   N-Acetyl-5-Aminosalicylic Acid [extracellular space] <=> N-Acetyl-5-Aminosalicylic Acid [periplasm]

150. acetaldehyde diffusion extracellular to periplasm
   Acetaldehyde [extracellular space] <=> Acetaldehyde [periplasm]

151. Acetaldehyde Reversible Transport, periplasmatic
   Acetaldehyde [periplasm] <=> Acetaldehyde [cytosol]

152. N-acetyl-D-glucosamine diffusion extracellular to periplasm
   N-acetyl-D-glucosamine [extracellular space] <=> N-acetyl-D-glucosamine [periplasm]

153. N-Acetyl-D-glucosamine transport via PEP:Pyr PTS, periplasmatic
   N-acetyl-D-glucosamine [periplasm] + Phosphoenolpyruvate [cytosol] => N-acetyl-D-glucosamine 6-phosphate(2-) [cytosol] + Pyruvate [cytosol]

154. N-Acetylisoniazid permease, periplasmatic
   N-Acetylisoniazid [cytosol] <=> N-Acetylisoniazid [periplasm]

155. N-Acetylisoniazid diffusion extracellular to periplasm
   N-Acetylisoniazid [extracellular space] <=> N-Acetylisoniazid [periplasm]

156. Acetaminophen glucuronide diffusion extracellular to periplasm
   Acetaminophen glucuronide [extracellular space] <=> Acetaminophen glucuronide [periplasm]

157. Glucuronate transport in via proton symport Acetaminophen glucuronide, periplasmatic
   Acetaminophen glucuronide [periplasm] + proton [periplasm] => Acetaminophen glucuronide [cytosol] + proton [cytosol]

158. Acetaminophen Glucuronide diffusion extracellular to periplasm
   Acetaminophen Glucuronide [extracellular space] <=> Acetaminophen Glucuronide [periplasm]

159. Glucuronate transport in via proton symport Acetaminophen Glucuronide, periplasmatic
   Acetaminophen Glucuronide [periplasm] + proton [periplasm] => Acetaminophen Glucuronide [cytosol] + proton [cytosol]

160. beta-glucuronidase reaction product export Acetaminophen, periplasmatic
   acetaminophen/ paracetamol [cytosol] => acetaminophen/ paracetamol [periplasm]

161. acetaminophen/ paracetamol diffusion extracellular to periplasm
   acetaminophen/ paracetamol [extracellular space] <=> acetaminophen/ paracetamol [periplasm]

162. Acetyl 4-Aminobenzoylglycine Glucuronide diffusion extracellular to periplasm
   Acetyl 4-Aminobenzoylglycine Glucuronide [extracellular space] <=> Acetyl 4-Aminobenzoylglycine Glucuronide [periplasm]

163. Glucuronate transport in via proton symport Acetyl 4-Aminobenzoylglycine Glucuronide, periplasmatic
   Acetyl 4-Aminobenzoylglycine Glucuronide [periplasm] + proton [periplasm] => Acetyl 4-Aminobenzoylglycine Glucuronide [cytosol] + proton [cytosol]

164. beta-glucuronidase reaction product export Acetyl 4-Aminobenzoylglycine, periplasmatic
   Acetyl 4-Aminobenzoylglycine [cytosol] => Acetyl 4-Aminobenzoylglycine [periplasm]

165. Acetyl 4-Aminobenzoylglycine diffusion extracellular to periplasm
   Acetyl 4-Aminobenzoylglycine [extracellular space] <=> Acetyl 4-Aminobenzoylglycine [periplasm]

166. acetate diffusion extracellular to periplasm
   Acetate [extracellular space] <=> Acetate [periplasm]

167. acetate transporter, periplasmatic
   Acetate [periplasm] <=> Acetate [cytosol]

168. Adenosine diffusion extracellular to periplasm
   Adenosine [extracellular space] <=> Adenosine [periplasm]

169. Adenosine Transport Cnt3, periplasmatic
   Adenosine [periplasm] + proton [periplasm] <=> Adenosine [cytosol] + proton [cytosol]

170. Adenosylcobalamin diffusion extracellular to periplasm
   Adenosylcobalamin [extracellular space] <=> Adenosylcobalamin [periplasm]

171. Adenosylcobalamin transport via ABC system, periplasmatic
   Adenosylcobalamin [periplasm] + ATP [cytosol] + Water [cytosol] => Adenosylcobalamin [cytosol] + ADP [cytosol] + proton [cytosol] + hydrogenphosphate [cytosol]

172. Release of B12 by SIMPle Diffusion, periplasmatic
   Adenosylcobalamin [cytosol] => Adenosylcobalamin [periplasm]

173. 2-Oxoglutarate diffusion extracellular to periplasm
   2-Oxoglutarate [extracellular space] <=> 2-Oxoglutarate [periplasm]

174. 2-oxoglutarate reversible transport via symport, periplasmatic
   2-Oxoglutarate [periplasm] + proton [periplasm] <=> 2-Oxoglutarate [cytosol] + proton [cytosol]

175. L-alanyl-L-aspartate diffusion extracellular to periplasm
   L-alanyl-L-aspartate [extracellular space] <=> L-alanyl-L-aspartate [periplasm]

176. L-alanyl-L-aspartate transport via ABC system, periplasmatic
   L-alanyl-L-aspartate [periplasm] + ATP [cytosol] + Water [cytosol] => ADP [cytosol] + L-alanyl-L-aspartate [cytosol] + proton [cytosol] + hydrogenphosphate [cytosol]

177. L-alanyl-L-glutamine diffusion extracellular to periplasm
   L-alanyl-L-glutamine [extracellular space] <=> L-alanyl-L-glutamine [periplasm]

178. L-alanyl-L-glutamine transport via ABC system, periplasmatic
   L-alanyl-L-glutamine [periplasm] + ATP [cytosol] + Water [cytosol] => ADP [cytosol] + L-alanyl-L-glutamine [cytosol] + proton [cytosol] + hydrogenphosphate [cytosol]

179. L-alanyl-L-glutamate diffusion extracellular to periplasm
   L-alanyl-L-glutamate [extracellular space] <=> L-alanyl-L-glutamate [periplasm]

180. L-alanyl-L-glutamate transport via ABC system, periplasmatic
   L-alanyl-L-glutamate [periplasm] + ATP [cytosol] + Water [cytosol] => ADP [cytosol] + L-alanyl-L-glutamate [cytosol] + proton [cytosol] + hydrogenphosphate [cytosol]

181. L-alanylglycine diffusion extracellular to periplasm
   L-alanylglycine [extracellular space] <=> L-alanylglycine [periplasm]

182. L-alanylglycine transport via ABC system, periplasmatic
   L-alanylglycine [periplasm] + ATP [cytosol] + Water [cytosol] => ADP [cytosol] + L-alanylglycine [cytosol] + proton [cytosol] + hydrogenphosphate [cytosol]

183. L-alanyl-L-histidine diffusion extracellular to periplasm
   L-alanyl-L-histidine [extracellular space] <=> L-alanyl-L-histidine [periplasm]

184. L-alanyl-L-histidine transport via ABC system, periplasmatic
   L-alanyl-L-histidine [periplasm] + ATP [cytosol] + Water [cytosol] => ADP [cytosol] + L-alanyl-L-histidine [cytosol] + proton [cytosol] + hydrogenphosphate [cytosol]

185. L-alanyl-L-leucine diffusion extracellular to periplasm
   L-alanyl-L-leucine [extracellular space] <=> L-alanyl-L-leucine [periplasm]

186. L-alanyl-L-leucine transport via ABC system, periplasmatic
   L-alanyl-L-leucine [periplasm] + ATP [cytosol] + Water [cytosol] => ADP [cytosol] + L-alanyl-L-leucine [cytosol] + proton [cytosol] + hydrogenphosphate [cytosol]

187. L-alanyl-L-threonine diffusion extracellular to periplasm
   L-alanyl-L-threonine [extracellular space] <=> L-alanyl-L-threonine [periplasm]

188. L-alanyl-L-threonine transport via ABC system, periplasmatic
   L-alanyl-L-threonine [periplasm] + ATP [cytosol] + Water [cytosol] => ADP [cytosol] + L-alanyl-L-threonine [cytosol] + proton [cytosol] + hydrogenphosphate [cytosol]

189. D-alanine diffusion extracellular to periplasm
   D-alanine [extracellular space] <=> D-alanine [periplasm]

190. D-Alanine Transport via Proton Symport, periplasmatic
   D-alanine [periplasm] + proton [periplasm] <=> D-alanine [cytosol] + proton [cytosol]

191. L-alanine diffusion extracellular to periplasm
   L-alanine [extracellular space] <=> L-alanine [periplasm]

192. Transport of Alanine via Pat4, periplasmatic
   L-alanine [periplasm] <=> L-alanine [cytosol]

193. L-alanine transport in via proton symport, periplasmatic
   L-alanine [periplasm] + proton [periplasm] => L-alanine [cytosol] + proton [cytosol]

194. Allantoin diffusion extracellular to periplasm
   Allantoin [extracellular space] <=> Allantoin [periplasm]

195. Allatoin transport in via proton symport, periplasmatic
   Allantoin [periplasm] + proton [periplasm] <=> Allantoin [cytosol] + proton [cytosol]

196. 4-Hydroxyalprazolam Glucuronide diffusion extracellular to periplasm
   4-Hydroxyalprazolam Glucuronide [extracellular space] <=> 4-Hydroxyalprazolam Glucuronide [periplasm]

197. Glucuronate transport in via proton symport 4-Hydroxyalprazolam Glucuronide, periplasmatic
   4-Hydroxyalprazolam Glucuronide [periplasm] + proton [periplasm] => 4-Hydroxyalprazolam Glucuronide [cytosol] + proton [cytosol]

198. beta-glucuronidase reaction product export 4-Hydroxyalprazolam, periplasmatic
   4-Hydroxyalprazolam [cytosol] => 4-Hydroxyalprazolam [periplasm]

199. 4-Hydroxyalprazolam diffusion extracellular to periplasm
   4-Hydroxyalprazolam [extracellular space] <=> 4-Hydroxyalprazolam [periplasm]

200. Alpha-Hydroxyalprazolam Glucuronide diffusion extracellular to periplasm
   Alpha-Hydroxyalprazolam Glucuronide [extracellular space] <=> Alpha-Hydroxyalprazolam Glucuronide [periplasm]

201. Glucuronate transport in via proton symport Alpha-Hydroxyalprazolam Glucuronide, periplasmatic
   Alpha-Hydroxyalprazolam Glucuronide [periplasm] + proton [periplasm] => Alpha-Hydroxyalprazolam Glucuronide [cytosol] + proton [cytosol]

202. beta-glucuronidase reaction product export Alpha-Hydroxyalprazolam, periplasmatic
   Alpha-Hydroxyalprazolam [cytosol] => Alpha-Hydroxyalprazolam [periplasm]

203. Alpha-Hydroxyalprazolam diffusion extracellular to periplasm
   Alpha-Hydroxyalprazolam [extracellular space] <=> Alpha-Hydroxyalprazolam [periplasm]

204. Desmethylalfentanil Glucuronide (AM14 Glucuronide) diffusion extracellular to periplasm
   Desmethylalfentanil Glucuronide (AM14 Glucuronide) [extracellular space] <=> Desmethylalfentanil Glucuronide (AM14 Glucuronide) [periplasm]

205. Glucuronate transport in via proton symport Desmethylalfentanil Glucuronide (AM14 Glucuronide), periplasmatic
   Desmethylalfentanil Glucuronide (AM14 Glucuronide) [periplasm] + proton [periplasm] => Desmethylalfentanil Glucuronide (AM14 Glucuronide) [cytosol] + proton [cytosol]

206. beta-glucuronidase reaction product export Desmethylalfentanil (AM14), periplasmatic
   Desmethylalfentanil (AM14) [cytosol] => Desmethylalfentanil (AM14) [periplasm]

207. Desmethylalfentanil (AM14) diffusion extracellular to periplasm
   Desmethylalfentanil (AM14) [extracellular space] <=> Desmethylalfentanil (AM14) [periplasm]

208. beta-glucuronidase reaction product export AM1c (cyclosporine), periplasmatic
   AM1c (cyclosporine) [cytosol] => AM1c (cyclosporine) [periplasm]

209. AM1c (cyclosporine) diffusion extracellular to periplasm
   AM1c (cyclosporine) [extracellular space] <=> AM1c (cyclosporine) [periplasm]

210. AM1c-glucuronide (cyclosporine) diffusion extracellular to periplasm
   AM1c-glucuronide (cyclosporine) [extracellular space] <=> AM1c-glucuronide (cyclosporine) [periplasm]

211. Glucuronate transport in via proton symport AM1c-glucuronide (cyclosporine), periplasmatic
   AM1c-glucuronide (cyclosporine) [periplasm] + proton [periplasm] => AM1c-glucuronide (cyclosporine) [cytosol] + proton [cytosol]

212. N-(4-Hydroxyphenyl)Propanamide Glucuronide (AM5 Glucuronide) diffusion extracellular to periplasm
   N-(4-Hydroxyphenyl)Propanamide Glucuronide (AM5 Glucuronide) [extracellular space] <=> N-(4-Hydroxyphenyl)Propanamide Glucuronide (AM5 Glucuronide) [periplasm]